Pathway: Taurine and hypotaurine metabolism - Agrobacterium sp. CGMCC 11546
KEGG pathway agrc00430
Organism: Agrobacterium sp. CGMCC 11546 (Prokaryotes > Bacteria > Alphaproteobacteria > Agrobacterium)
Derived from the reference map by orthology, which does not show that the pathway is active here.
Only part of this genome's gene assignments is listed here.
Class: Metabolism > Metabolism of other amino acids

Reactions:
  L-Glutamate => 2-Oxoglutarate. L-Glutamate + NAD+ + H2O <=> 2-Oxoglutarate + Ammonia + NADH + H+ (R00243, EC 1.4.1.2). Catalysed by glutamate dehydrogenase: GSF67_13455.
